Transport in Klebsiella pneumoniae UHKPC29
Subsystem of AGORA2 Klebsiella pneumoniae UHKPC29, a genome-scale metabolic model of Klebsiella pneumoniae UHKPC29, version 2.01. It holds 8 reactions.
Reactions are grouped by the subsystem they have in other AGORA2 strains.

1. 5-aminosalicylic acid ABC transporter, periplasmatic
   5-Aminosalicylic Acid (Mesalamine) [periplasm] + ATP [cytoplasm] + Water [cytoplasm] -> 5-Aminosalicylic Acid (Mesalamine) [cytoplasm] + ADP [cytoplasm] + proton [cytoplasm] + hydrogenphosphate [cytoplasm]

2. N-Acetyl-5-Aminosalicylic Acid ABC transporter, periplasmatic
   N-Acetyl-5-Aminosalicylic Acid [cytoplasm] + ATP [cytoplasm] + Water [cytoplasm] -> N-Acetyl-5-Aminosalicylic Acid [periplasm] + ADP [cytoplasm] + proton [cytoplasm] + hydrogenphosphate [cytoplasm]

3. N-Acetylisoniazid ABC transporter, periplasmatic
   N-Acetylisoniazid [cytoplasm] + ATP [cytoplasm] + Water [cytoplasm] -> N-Acetylisoniazid [periplasm] + ADP [cytoplasm] + proton [cytoplasm] + hydrogenphosphate [cytoplasm]

4. Benzoate Transport (Diffusion), periplasmatic
   benzoate [periplasm] <-> benzoate [cytoplasm]

5. Isoniazid ABC transporter, periplasmatic
   ATP [cytoplasm] + Water [cytoplasm] + Isoniazid [periplasm] -> ADP [cytoplasm] + proton [cytoplasm] + Isoniazid [cytoplasm] + hydrogenphosphate [cytoplasm]

6. Mucolactone diffusion extracellular to periplasm
   mucolactone [extracellular] <-> mucolactone [periplasm]

7. Mucolactone transport in via proton symport reversible periplasmatic
   proton [periplasm] + mucolactone [periplasm] <-> proton [cytoplasm] + mucolactone [cytoplasm]

8. Trimethylamine N-oxide transport via proton symport, reversible, periplasmatic
   proton [periplasm] + Trimethylamine N-oxide [periplasm] <-> proton [cytoplasm] + Trimethylamine N-oxide [cytoplasm]